One subsystem of SRR9274939.asm1 (Gibbons-Lab/2021_microbiome_course_data), a genome-scale metabolic model of an organism or community that the file does not name: 4 reactions and 8 genes.
The model file names no subsystems; reactions are grouped by the subsystem or pathway that their identifiers have in BiGG, VMH, KEGG or MetaCyc, so a group may be only a fragment of its pathway.

- Dihydroxyacetone phosphate => Methylglyoxal + Phosphate in the cytosol. Methylglyoxal synthase (EC 4.2.3.3), encoded by k141_27_112 (can also be spontaneous). Rhea 17937, 17938; KEGG R01016; MetaNetX MNXR101551.
- H+ + Methylglyoxal + NADPH => Acetol cytosol + NADP+ in the cytosol. Aldose reductase (methylglyoxal) (EC 1.1.1.-), encoded by k141_30_5 or k141_37_55 or k141_37_57 or k141_45_43 or k141_56_45 or k141_65_4. Rhea 27986, 27987; KEGG R02528; MetaNetX MNXR95788.
- H+ + Methylglyoxal + NADH => D-Lactaldehyde + NAD+ in the cytosol. D-Lactaldehyde:NAD+ 1-oxidoreductase (EC 1.1.1.78, 1.1.1.79), encoded by k141_45_43 or k141_56_45. Rhea 24528, 24529; KEGG R02527; MetaNetX MNXR101008.
- H+ + D-Lactaldehyde + NADH <=> (R)-Propane-1,2-diol + NAD+ in the cytosol. Lacaldehyde reductase (R-propane-1,2-diol forming) (EC 1.1.1.77), encoded by k141_27_150 or k141_56_45. Rhea 23872, 23873; KEGG R03080; MetaNetX MNXR95713.

Subsystem: Methylglyoxal Metabolism